Pathway: Metabolic pathways - Salmonella enterica subsp. enterica serovar Typhimurium 798 (part 5 of 9)
KEGG pathway sef01100
Organism: Salmonella enterica subsp. enterica serovar Typhimurium 798 (Prokaryotes > Bacteria > Enterobacteria > Salmonella)
The steps and any description are KEGG's general ones. This genome's genes are matched to them by orthology.

[dTDP-D-Fuc4NAc biosynthesis, Glc-1P => dTDP-D-Fuc4NAc (module M01025, complete in this genome)]
1) D-Glucose 1-phosphate <=> dTDP-glucose. dTTP + D-Glucose 1-phosphate <=> Diphosphate + dTDP-glucose (R02328, EC 2.7.7.24). Catalysed by glucose-1-phosphate thymidylyltransferase: rfbA (UMN798_2262).
2) dTDP-glucose <=> dTDP-4-oxo-6-deoxy-D-glucose. dTDP-glucose <=> dTDP-4-oxo-6-deoxy-D-glucose + H2O (R06513, EC 4.2.1.46). Catalysed by dTDP-glucose 4,6-dehydratase: rfbB (UMN798_2264), rffG (UMN798_4259).
3) dTDP-4-oxo-6-deoxy-D-glucose <=> dTDP-4-amino-4,6-dideoxy-D-galactose. dTDP-4-amino-4,6-dideoxy-D-galactose + 2-Oxoglutarate <=> dTDP-4-oxo-6-deoxy-D-glucose + L-Glutamate (R04438, EC 2.6.1.59). Catalysed by dTDP-4-amino-4,6-dideoxygalactose transaminase: rffA (UMN798_4262).
4) dTDP-4-amino-4,6-dideoxy-D-galactose <=> dTDP-4-acetamido-4,6-dideoxy-alpha-D-galactose. Acetyl-CoA + dTDP-4-amino-4,6-dideoxy-D-galactose <=> CoA + dTDP-4-acetamido-4,6-dideoxy-alpha-D-galactose (R10142, EC 2.3.1.210). Catalysed by dTDP-4-amino-4,6-dideoxy-D-galactose acyltransferase: rffC (UMN798_4261).

[Serine biosynthesis, glycerate-3P => serine (module M00020, complete in this genome)]
1) 3-Phospho-D-glycerate <=> 3-Phosphonooxypyruvate. 3-Phospho-D-glycerate + NAD+ <=> 3-Phosphonooxypyruvate + NADH + H+ (R01513, EC 1.1.1.95). Catalysed by D-3-phosphoglycerate dehydrogenase / 2-oxoglutarate reductase: serA (UMN798_3328).
2) 3-Phosphonooxypyruvate <=> O-Phospho-L-serine. O-Phospho-L-serine + 2-Oxoglutarate <=> 3-Phosphonooxypyruvate + L-Glutamate (R04173, EC 2.6.1.52). Catalysed by phosphoserine aminotransferase: serC.
3) O-Phospho-L-serine <=> L-Serine. O-Phospho-L-serine + H2O <=> L-Serine + Orthophosphate (R00582, EC 3.1.3.3). Catalysed by phosphoserine phosphatase: serB (UMN798_4953).

[Phenylalanine biosynthesis, chorismate => phenylpyruvate => phenylalanine (module M00024, complete in this genome)]
1) Chorismate <=> Prephenate (R01715, EC 5.4.99.5). Catalysed by chorismate mutase: aroQ (UMN798_1317); chorismate mutase / prephenate dehydratase: pheA (UMN798_2874); chorismate mutase / prephenate dehydrogenase: tyrA (UMN798_2876).
2) Prephenate <=> Phenylpyruvate. Prephenate <=> Phenylpyruvate + H2O + CO2 (R01373, EC 4.2.1.51). Catalysed by chorismate mutase / prephenate dehydratase: pheA.
3) Phenylpyruvate <=> L-Phenylalanine. L-Phenylalanine + 2-Oxoglutarate <=> Phenylpyruvate + L-Glutamate (R00694, EC 2.6.1.1, 2.6.1.57, 2.6.1.9). Catalysed by aspartate aminotransferase: aspC (UMN798_1037); histidinol-phosphate aminotransferase: hisC; aromatic-amino-acid transaminase: tyrB (UMN798_4607).

[Tyrosine biosynthesis, chorismate => HPP => tyrosine (module M00025, complete in this genome)]
1) Chorismate <=> Prephenate. Reaction R01715 (aroQ, pheA, tyrA), as in step 1 of module M00024.
2) Prephenate <=> 3-(4-Hydroxyphenyl)pyruvate. Prephenate + NAD+ <=> 3-(4-Hydroxyphenyl)pyruvate + CO2 + NADH + H+ (R01728, EC 1.3.1.12). Catalysed by chorismate mutase / prephenate dehydrogenase: tyrA.
3) 3-(4-Hydroxyphenyl)pyruvate <=> L-Tyrosine. L-Tyrosine + 2-Oxoglutarate <=> 3-(4-Hydroxyphenyl)pyruvate + L-Glutamate (R00734, EC 2.6.1.1, 2.6.1.57, 2.6.1.9). Catalysed by aspartate aminotransferase: aspC; histidinol-phosphate aminotransferase: hisC; aromatic-amino-acid transaminase: tyrB.

[Proline biosynthesis, glutamate => proline (module M00015, complete in this genome)]
1) L-Glutamate <=> L-Glutamyl 5-phosphate. ATP + L-Glutamate <=> ADP + L-Glutamyl 5-phosphate (R00239, EC 2.7.2.11). Catalysed by glutamate 5-kinase: proB (UMN798_0354).
2) L-Glutamyl 5-phosphate <=> L-Glutamate 5-semialdehyde. L-Glutamate 5-semialdehyde + Orthophosphate + NADP+ <=> L-Glutamyl 5-phosphate + NADPH + H+ (R03313, EC 1.2.1.41). Catalysed by glutamate-5-semialdehyde dehydrogenase: proA (UMN798_0355).
3) L-Glutamate 5-semialdehyde <=> (S)-1-Pyrroline-5-carboxylate. L-Glutamate 5-semialdehyde <=> (S)-1-Pyrroline-5-carboxylate + H2O (R03314). Non-enzymatic.
4) (S)-1-Pyrroline-5-carboxylate <=> L-Proline. L-Proline + NADP+ <=> (S)-1-Pyrroline-5-carboxylate + NADPH + H+ (R01251, EC 1.5.1.2). Catalysed by pyrroline-5-carboxylate reductase: proC (UMN798_0424).

[UDP-Glc biosynthesis, Glc => UDP-Glc (module M00549, complete in this genome)]
1) alpha-D-Glucose <=> alpha-D-Glucose 6-phosphate. Reaction R01786 (glk), as in step 1 of module M00001.
2) alpha-D-Glucose 6-phosphate <=> D-Glucose 1-phosphate. D-Glucose 1-phosphate <=> alpha-D-Glucose 6-phosphate (R00959, EC 5.4.2.2). Catalysed by phosphoglucomutase: pgm (UMN798_0755).
3) D-Glucose 1-phosphate <=> UDP-glucose. UTP + D-Glucose 1-phosphate <=> Diphosphate + UDP-glucose (R00289, EC 2.7.7.9). Catalysed by UTP--glucose-1-phosphate uridylyltransferase: galU (UMN798_1844), galF (UMN798_2265).

[Phosphatidylethanolamine (PE) biosynthesis, PA => PS => PE (module M00093, complete in this genome)]
1) Phosphatidate <=> CDP-diacylglycerol. CTP + Phosphatidate <=> Diphosphate + CDP-diacylglycerol (R01799, EC 2.7.7.41). Catalysed by phosphatidate cytidylyltransferase: cdsA (UMN798_0243).
2) CDP-diacylglycerol <=> Phosphatidylserine. CDP-diacylglycerol + L-Serine <=> CMP + Phosphatidylserine (R01800, EC 2.7.8.8). Catalysed by CDP-diacylglycerol---serine O-phosphatidyltransferase: pssA (UMN798_2859).
3) Phosphatidylserine <=> Phosphatidylethanolamine. Phosphatidylserine <=> Phosphatidylethanolamine + CO2 (R02055, EC 4.1.1.65). Catalysed by phosphatidylserine decarboxylase: psd (UMN798_4710).

[Arginine biosynthesis, ornithine => arginine (module M00844, complete in this genome)]
1) Carbamoyl phosphate + L-Ornithine <=> L-Citrulline. Carbamoyl phosphate + L-Ornithine <=> Orthophosphate + L-Citrulline (R01398, EC 2.1.3.3). Catalysed by ornithine carbamoyltransferase: UMN798_4834, UMN798_4838.
2) L-Citrulline + L-Aspartate <=> N-(L-Arginino)succinate. ATP + L-Citrulline + L-Aspartate <=> AMP + Diphosphate + N-(L-Arginino)succinate (R01954, EC 6.3.4.5). Catalysed by argininosuccinate synthase: argG (UMN798_3579).
3) N-(L-Arginino)succinate <=> L-Arginine + Fumarate. N-(L-Arginino)succinate <=> Fumarate + L-Arginine (R01086, EC 4.3.2.1). Catalysed by argininosuccinate lyase: argH (UMN798_4469).

[Sulfoquinovose degradation, sulfoglycolytic Embden-Meyerhof pathway, beta-sulfoquinovose => (S)-DHPS (module M01049, complete in this genome)]
1) 6-Sulfo-beta-D-quinovose <=> 6-Deoxy-6-sulfo-D-fructose (R10765, EC 5.3.1.31). Catalysed by sulfoquinovose isomerase: yihS (UMN798_4358).
2) 6-Deoxy-6-sulfo-D-fructose <=> 6-Deoxy-6-sulfo-D-fructose 1-phosphate. ATP + 6-Deoxy-6-sulfo-D-fructose <=> ADP + 6-Deoxy-6-sulfo-D-fructose 1-phosphate (R10970, EC 2.7.1.184). Catalysed by sulfofructose kinase: yihV (UMN798_4361).
3) 6-Deoxy-6-sulfo-D-fructose 1-phosphate <=> (2S)-3-Sulfolactaldehyde. 6-Deoxy-6-sulfo-D-fructose 1-phosphate <=> Glycerone phosphate + (2S)-3-Sulfolactaldehyde (R10760, EC 4.1.2.57). Catalysed by sulfofructosephosphate aldolase: yihT (UMN798_4359).
4) (2S)-3-Sulfolactaldehyde <=> (2S)-2,3-Dihydroxypropane-1-sulfonate. (2S)-2,3-Dihydroxypropane-1-sulfonate + NAD+ <=> (2S)-3-Sulfolactaldehyde + NADH + H+ (R10719, EC 1.1.1.373). Catalysed by 4-hydroxybutyrate dehydrogenase / sulfolactaldehyde 3-reductase: yihU (UMN798_4360).

[GDP-Man biosynthesis, Fru-6P => GDP-Man (module M01000, complete in this genome)]
1) D-Fructose 6-phosphate <=> D-Mannose 6-phosphate. D-Mannose 6-phosphate <=> D-Fructose 6-phosphate (R00772, EC 5.3.1.8). Catalysed by mannose-6-phosphate isomerase: manA (UMN798_1525).
2) D-Mannose 6-phosphate <=> D-Mannose 1-phosphate (R01818, EC 5.4.2.8). Catalysed by phosphomannomutase: rfbK (UMN798_2251), cpsG (UMN798_2271).
3) D-Mannose 1-phosphate <=> GDP-mannose. GTP + D-Mannose 1-phosphate <=> Diphosphate + GDP-mannose (R00885, EC 2.7.7.13). Catalysed by mannose-1-phosphate guanylyltransferase: cpsB2 (UMN798_2252), cpsB (UMN798_2272).

[Cysteine biosynthesis, serine => cysteine (module M00021, complete in this genome)]
1) L-Serine <=> O-Acetyl-L-serine. L-Serine + Acetyl-CoA <=> O-Acetyl-L-serine + CoA (R00586, EC 2.3.1.30). Catalysed by serine O-acetyltransferase: cysE (UMN798_4019).
2) O-Acetyl-L-serine + Hydrogen sulfide <=> L-Cysteine. O-Acetyl-L-serine + Hydrogen sulfide <=> L-Cysteine + Acetate (R00897, EC 2.5.1.47). Catalysed by cysteine synthase: UMN798_0502, cysK (UMN798_2624).

[C10-C20 isoprenoid biosynthesis, bacteria (module M00364, complete in this genome)]
1) Dimethylallyl diphosphate + Isopentenyl diphosphate <=> Geranyl diphosphate. Dimethylallyl diphosphate + Isopentenyl diphosphate <=> Diphosphate + Geranyl diphosphate (R01658, EC 2.5.1.1). Catalysed by farnesyl diphosphate synthase: ispA (UMN798_0466).
2) Geranyl diphosphate + Isopentenyl diphosphate <=> trans,trans-Farnesyl diphosphate. Geranyl diphosphate + Isopentenyl diphosphate <=> Diphosphate + trans,trans-Farnesyl diphosphate (R02003, EC 2.5.1.10). Catalysed by farnesyl diphosphate synthase: ispA.
3) trans,trans-Farnesyl diphosphate + Isopentenyl diphosphate <=> Geranylgeranyl diphosphate. Reaction R02061. No gene is listed for this step.

[Glutathione biosynthesis, glutamate => glutathione (module M00118, complete in this genome)]
1) L-Glutamate <=> gamma-L-Glutamyl-L-cysteine. ATP + L-Glutamate + L-Cysteine <=> ADP + Orthophosphate + gamma-L-Glutamyl-L-cysteine (R00894, EC 6.3.2.2). Catalysed by glutamate---cysteine ligase: gshA (UMN798_3062); glutamate---cysteine ligase / carboxylate-amine ligase: UMN798_0632.
2) gamma-L-Glutamyl-L-cysteine <=> Glutathione. ATP + gamma-L-Glutamyl-L-cysteine + Glycine <=> ADP + Orthophosphate + Glutathione (R00497, EC 6.3.2.3). Catalysed by glutathione synthase: gshB (UMN798_3364).

[Phosphate acetyltransferase-acetate kinase pathway, acetyl-CoA => acetate (module M00579, complete in this genome)]
1) Acetyl-CoA <=> Acetyl phosphate. Acetyl-CoA + Orthophosphate <=> CoA + Acetyl phosphate (R00230, EC 2.3.1.8). Catalysed by phosphotransacetylase: eutD (UMN798_2661); phosphate acetyltransferase: pta (UMN798_2524).
2) Acetyl phosphate <=> Acetate. ATP + Acetate <=> ADP + Acetyl phosphate (R00315, EC 2.7.2.1). Catalysed by acetate kinase: ackA (UMN798_2523).

[Glycogen degradation, glycogen => glucose-6P (module M00855, complete in this genome)]
1) Starch <=> D-Glucose 1-phosphate. Starch + Orthophosphate <=> Amylose + D-Glucose 1-phosphate (R02111, EC 2.4.1.1). Catalysed by glycogen phosphorylase: malP (UMN798_3817), glgP (UMN798_3837); 4-alpha-glucanotransferase: malQ (UMN798_3816); glycogen debranching enzyme: glgX (UMN798_3840).
2) D-Glucose 1-phosphate <=> D-Glucose 6-phosphate (R08639, EC 5.4.2.2). Catalysed by phosphoglucomutase: pgm.

[Proline degradation, proline => glutamate (module M00970, complete in this genome)]
1) L-Proline <=> (S)-1-Pyrroline-5-carboxylate. L-Proline + Quinone <=> (S)-1-Pyrroline-5-carboxylate + Hydroquinone (R01253, EC 1.5.5.2). Catalysed by RHH-type transcriptional regulator, proline utilization regulon repressor / proline dehydrogenase / delta 1-pyrroline-5-carboxylate dehydrogenase: putA (UMN798_1165).
2) (S)-1-Pyrroline-5-carboxylate <=> L-Glutamate 5-semialdehyde. L-Glutamate 5-semialdehyde <=> (S)-1-Pyrroline-5-carboxylate + H2O (R03314). Non-enzymatic.
3) L-Glutamate 5-semialdehyde <=> L-Glutamate. L-Glutamate 5-semialdehyde + NADP+ + H2O <=> L-Glutamate + NADPH + H+ (R13148, EC 1.2.1.88). Catalysed by RHH-type transcriptional regulator, proline utilization regulon repressor / proline dehydrogenase / delta 1-pyrroline-5-carboxylate dehydrogenase: putA.

[GDP-L-Fuc biosynthesis, GDP-Man => GDP-L-Fuc (module M01016, complete in this genome)]
1) GDP-mannose <=> GDP-4-dehydro-6-deoxy-D-mannose. GDP-mannose <=> GDP-4-dehydro-6-deoxy-D-mannose + H2O (R00888, EC 4.2.1.47). Catalysed by GDPmannose 4,6-dehydratase: gmd (UMN798_2276).
2) GDP-4-dehydro-6-deoxy-D-mannose <=> GDP-L-fucose. GDP-L-fucose + NADP+ <=> GDP-4-dehydro-6-deoxy-D-mannose + NADPH + H+ (R05692, EC 1.1.1.271). Catalysed by GDP-L-fucose synthase: fcl (UMN798_2275).

[UDP-ManNAcA biosynthesis, UDP-GlcNAc => UDP-ManNAcA (module M01014, complete in this genome)]
1) UDP-N-acetyl-alpha-D-glucosamine <=> UDP-N-acetyl-D-mannosamine (R00420, EC 5.1.3.14). Catalysed by UDP-N-acetylglucosamine 2-epimerase (non-hydrolysing): rffE (UMN798_4257).
2) UDP-N-acetyl-D-mannosamine <=> UDP-N-acetyl-D-mannosaminouronate. UDP-N-acetyl-D-mannosamine + 2 NAD+ + H2O <=> UDP-N-acetyl-D-mannosaminouronate + 2 NADH + 2 H+ (R03317, EC 1.1.1.336). Catalysed by UDP-N-acetyl-D-mannosaminuronic acid dehydrogenase: rffD (UMN798_4258).

[Cobalamin biosynthesis, anaerobic, uroporphyrinogen III => sirohydrochlorin => cobyrinate a,c-diamide (module M00924, partly present)]
1) Uroporphyrinogen III <=> Precorrin 2. Reaction R03194 (cysG, hemX), as in step 6 of module M00846.
2) Precorrin 2 <=> Sirohydrochlorin. Reaction R03947 (cysG), as in step 7 of module M00846.
3) Sirohydrochlorin <=> Cobalt-sirohydrochlorin. Sirohydrochlorin + Cobalt ion <=> Cobalt-sirohydrochlorin + 2 H+ (R05807, EC 4.99.1.3). Catalysed by sirohydrochlorin cobaltochelatase: cbiK (UMN798_2190).
4) Cobalt-sirohydrochlorin <=> Cobalt-factor III. Cobalt-sirohydrochlorin + S-Adenosyl-L-methionine <=> Cobalt-factor III + S-Adenosyl-L-homocysteine (R05808, EC 2.1.1.151). Catalysed by precorrin-2/cobalt-factor-2 C20-methyltransferase: cbiL (UMN798_2189).
5) Cobalt-factor III <=> Cobalt-precorrin 4. S-Adenosyl-L-methionine + Cobalt-factor III + Reduced acceptor <=> S-Adenosyl-L-homocysteine + Cobalt-precorrin 4 + Acceptor (R11580, EC 2.1.1.272). Catalysed by precorrin-3B C17-methyltransferase / cobalt-factor III methyltransferase: cbiH (UMN798_2192).
6) Cobalt-precorrin 4 <=> Cobalt-precorrin 5A. Cobalt-precorrin 4 + S-Adenosyl-L-methionine <=> Cobalt-precorrin 5A + S-Adenosyl-L-homocysteine (R05810, EC 2.1.1.271). Catalysed by precorrin-4/cobalt-precorrin-4 C11-methyltransferase: cbiF (UMN798_2194).
7) Cobalt-precorrin 5A <=> Cobalt-precorrin 5B. Cobalt-precorrin 5A + H2O <=> Cobalt-precorrin 5B + Acetaldehyde (R07772, EC 3.7.1.12). Catalysed by cobalt-precorrin 5A hydrolase: cbiG (UMN798_2193).
8) Cobalt-precorrin 5B <=> Cobalt-precorrin 6. Cobalt-precorrin 5B + S-Adenosyl-L-methionine <=> Cobalt-precorrin 6 + S-Adenosyl-L-homocysteine (R07773, EC 2.1.1.195). Catalysed by cobalt-precorrin-5B (C1)-methyltransferase: cbiD (UMN798_2197).
9) Cobalt-precorrin 6 <=> Cobalt-dihydro-precorrin 6. Cobalt-precorrin 6 + NADH + H+ <=> Cobalt-dihydro-precorrin 6 + NAD+ (R05812, EC 1.3.1.106). Catalysed by precorrin-6A/cobalt-precorrin-6A reductase: cbiJ (UMN798_2191).
10) Cobalt-dihydro-precorrin 6 <=> Cobalt-precorrin 7. Cobalt-dihydro-precorrin 6 + S-Adenosyl-L-methionine <=> Cobalt-precorrin 7 + S-Adenosyl-L-homocysteine + CO2 (R07774, EC 2.1.1.196). Catalysed by cobalt-precorrin-6B (C15)-methyltransferase: cbiT (UMN798_2195).
11) Cobalt-precorrin 7 <=> Cobalt-precorrin 8. Cobalt-precorrin 7 + S-Adenosyl-L-methionine <=> Cobalt-precorrin 8 + S-Adenosyl-L-homocysteine (R07775, EC 2.1.1.289). Catalysed by cobalt-precorrin-7 (C5)-methyltransferase: cbiE (UMN798_2196).
12) Cobalt-precorrin 8 <=> Cobyrinate (R05814, EC 5.4.99.60). Catalysed by precorrin-8X/cobalt-precorrin-8 methylmutase: cbiC (UMN798_2198).
13) Cobyrinate <=> Cob(II)yrinate a,c diamide. Cobyrinate + 2 L-Glutamine + 2 ATP + 2 H2O <=> Cob(II)yrinate a,c diamide + 2 L-Glutamate + 2 ADP + 2 Orthophosphate (R05815, EC 6.3.5.11). Catalysed by cobyrinic acid a,c-diamide synthase: cbiA (UMN798_2200).

[Reductive pentose phosphate cycle (Calvin cycle) (module M00165, partly present)]
1) CO2 + D-Ribulose 1,5-bisphosphate <=> 3-Phospho-D-glycerate. Reaction R00024. No gene is listed for this step.
2) 3-Phospho-D-glycerate <=> 3-Phospho-D-glyceroyl phosphate. Reaction R01512 (pgk), as in step 7 of module M00001.
3) 3-Phospho-D-glyceroyl phosphate <=> D-Glyceraldehyde 3-phosphate. Reaction R01061 (gapA), as in step 6 of module M00001.
4) D-Glyceraldehyde 3-phosphate <=> Glycerone phosphate. Reaction R01015 (tpiA), as in step 5 of module M00001.
5) D-Glyceraldehyde 3-phosphate + Glycerone phosphate <=> D-Fructose 1,6-bisphosphate. Reaction R01068 (fba, fbaB), as in step 4 of module M00001.
6) D-Fructose 1,6-bisphosphate <=> D-Fructose 6-phosphate. Reaction R00762 (glpX, fbp), as in step 8 of module M00003.
7) D-Fructose 6-phosphate + D-Glyceraldehyde 3-phosphate <=> D-Erythrose 4-phosphate + D-Xylulose 5-phosphate. Reaction R01067 (UMN798_2526, UMN798_2527, tktB, tktA), as in step 8 of module M00004.
8) D-Erythrose 4-phosphate + Glycerone phosphate <=> Sedoheptulose 1,7-bisphosphate. Sedoheptulose 1,7-bisphosphate <=> Glycerone phosphate + D-Erythrose 4-phosphate (R01829, EC 4.1.2.13). Catalysed by fructose-bisphosphate aldolase, class II: fba; fructose-bisphosphate aldolase, class I: fbaB.
9) From the product of step 7: D-Erythrose 4-phosphate + D-Fructose 6-phosphate <=> Sedoheptulose 7-phosphate + D-Glyceraldehyde 3-phosphate. Reaction R08575 (talB, tal), as in step 7 of module M00004.
10) From the product of step 8: Sedoheptulose 1,7-bisphosphate <=> Sedoheptulose 7-phosphate. Reaction R01845. No gene is listed for this step.
11) Sedoheptulose 7-phosphate + D-Glyceraldehyde 3-phosphate <=> D-Ribose 5-phosphate + D-Xylulose 5-phosphate. Reaction R01641 (UMN798_2526, UMN798_2527, tktB, tktA), as in step 6 of module M00004.
12) D-Ribose 5-phosphate <=> D-Ribulose 5-phosphate. Reaction R01056 (rpiA), as in step 5 of module M00004.
13) From the product of step 11: D-Xylulose 5-phosphate <=> D-Ribulose 5-phosphate. Reaction R01529 (rpe, UMN798_4423), as in step 4 of module M00004.
14) D-Ribulose 5-phosphate <=> D-Ribulose 1,5-bisphosphate. ATP + D-Ribulose 5-phosphate <=> ADP + D-Ribulose 1,5-bisphosphate (R01523, EC 2.7.1.19). Catalysed by phosphoribulokinase: prkB (UMN798_3763).

[Reductive citrate cycle (Arnon-Buchanan cycle) (module M00173, partly present)]
1) Acetyl-CoA <=> Pyruvate. Reaction R01196 (UMN798_1731), as in the alternative to steps 1-3 of module M00307. Alternatively: Reaction R10866 (UMN798_1731), as in the alternative to steps 1-3 of module M00307.
2) Pyruvate <=> Phosphoenolpyruvate. ATP + Pyruvate + H2O <=> AMP + Phosphoenolpyruvate + Orthophosphate (R00199, EC 2.7.9.2). Catalysed by pyruvate, water dikinase: pps (UMN798_1406).
3) Phosphoenolpyruvate <=> Oxaloacetate. Orthophosphate + Oxaloacetate <=> H2O + Phosphoenolpyruvate + CO2 (R00345, EC 4.1.1.31). Catalysed by phosphoenolpyruvate carboxylase: ppc (UMN798_4465).
4) Oxaloacetate <=> (S)-Malate. Reaction R00342 (mdh), as in step 10 of module M00009.
5) (S)-Malate <=> Fumarate. Reaction R01082 (UMN798_1446, fumA, fumB, UMN798_0826, UMN798_0825, fumC), as in step 9 of module M00009.
6) Fumarate <=> Succinate. Reaction R02164 (sdhA, sdhB, sdhC, sdhD, frdA, frdB, frdC, frdD), as in step 8 of module M00009.
7) Succinate <=> Succinyl-CoA. Reaction R00405 (sucD, sucC), as in step 7 of module M00009.
8) Succinyl-CoA <=> 2-Oxoglutarate. Reaction R01197. No gene is listed for this step.
9) 2-Oxoglutarate <=> Isocitrate. Reaction R00267 (icdA), as in step 3 of module M00009.
10) Isocitrate <=> cis-Aconitate. Reaction R01900 (acnA, acnB), as in step 2 of module M00009.
11) cis-Aconitate <=> Citrate. Reaction R01325 (acnA, acnB), as in step 2 of module M00009.
12) Citrate <=> (3S)-Citryl-CoA. Reaction R01322. No gene is listed for this step.
13) (3S)-Citryl-CoA <=> Oxaloacetate + Acetyl-CoA. Reaction R00354. No gene is listed for this step.

[Cobalamin biosynthesis, aerobic, uroporphyrinogen III => precorrin 2 => cobyrinate a,c-diamide (module M00925, partly present)]
1) Uroporphyrinogen III <=> Precorrin 2. Reaction R03194 (cysG, hemX), as in step 6 of module M00846.
2) Precorrin 2 <=> Precorrin 3A. S-Adenosyl-L-methionine + Precorrin 2 <=> S-Adenosyl-L-homocysteine + Precorrin 3A + H+ (R03948, EC 2.1.1.130). Catalysed by precorrin-2/cobalt-factor-2 C20-methyltransferase: cbiL.
3) Precorrin 3A <=> Precorrin 3B. Reaction R05217. No gene is listed for this step.
4) Precorrin 3B <=> Precorrin 4. S-Adenosyl-L-methionine + Precorrin 3B <=> S-Adenosyl-L-homocysteine + Precorrin 4 (R05180, EC 2.1.1.131). Catalysed by precorrin-3B C17-methyltransferase / cobalt-factor III methyltransferase: cbiH.
5) Precorrin 4 <=> Precorrin 5. S-Adenosyl-L-methionine + Precorrin 4 <=> S-Adenosyl-L-homocysteine + Precorrin 5 (R05181, EC 2.1.1.133). Catalysed by precorrin-4/cobalt-precorrin-4 C11-methyltransferase: cbiF.
6) Precorrin 5 <=> Precorrin 6X. Reaction R05219. No gene is listed for this step.
7) Precorrin 6X <=> Precorrin 6Y. Precorrin 6Y + NADP+ <=> Precorrin 6X + NADPH + H+ (R05150, EC 1.3.1.54). Catalysed by precorrin-6A/cobalt-precorrin-6A reductase: cbiJ.
8) Precorrin 6Y <=> Precorrin 8X. Reaction R05149. No gene is listed for this step.
9) Precorrin 8X <=> Hydrogenobyrinate (R05177, EC 5.4.99.61). Catalysed by precorrin-8X/cobalt-precorrin-8 methylmutase: cbiC.
10) Hydrogenobyrinate <=> Hydrogenobyrinate a,c diamide. Hydrogenobyrinate + 2 L-Glutamine + 2 ATP + 2 H2O <=> Hydrogenobyrinate a,c diamide + 2 Orthophosphate + 2 L-Glutamate + 2 ADP (R05224, EC 6.3.5.9). Catalysed by cobyrinic acid a,c-diamide synthase: cbiA.
11) Hydrogenobyrinate a,c diamide <=> Cob(II)yrinate a,c diamide. Reaction R05227. No gene is listed for this step.

[Galacturonate degradation, bacteria, galacturonate => pyruvate + glyceraldehyde-3P (module M00631, partly present)]
1) D-Galacturonate <=> D-Tagaturonate (R01983, EC 5.3.1.12). Catalysed by glucuronate isomerase: uxaC.
2) D-Tagaturonate <=> D-Altronate. Reaction R02555. No gene is listed for this step.
3) D-Altronate <=> 2-Dehydro-3-deoxy-D-gluconate. D-Altronate <=> 2-Dehydro-3-deoxy-D-gluconate + H2O (R01540, EC 4.2.1.7). Catalysed by altronate dehydratase small subunit: UMN798_0702; altronate dehydratase large subunit: UMN798_0703.
4) 2-Dehydro-3-deoxy-D-gluconate <=> 2-Dehydro-3-deoxy-6-phospho-D-gluconate. Reaction R01541 (kdgK), as in step 4 of module M00061.
5) 2-Dehydro-3-deoxy-6-phospho-D-gluconate <=> Pyruvate + D-Glyceraldehyde 3-phosphate. Reaction R05605 (eda, UMN798_4095), as in step 5 of module M00061.

[Adenine ribonucleotide degradation, AMP => Urate (module M00958, partly present)]
1) AMP <=> IMP. Reaction R00181. No gene is listed for this step.
2) IMP <=> Inosine. IMP + H2O <=> Inosine + Orthophosphate (R01126, EC 3.1.3.5, 3.1.3.-). Catalysed by 5'-nucleotidase: nagD (UMN798_0736); 5'/3'-nucleotidase: surE (UMN798_3176); 5'-nucleotidase / UDP-sugar diphosphatase: ushA (UMN798_0539); GMP/IMP 5'-nucleotidase: yrfG (UMN798_3798).
3) From the substrate of step 1: AMP <=> Adenosine. AMP + H2O <=> Adenosine + Orthophosphate (R00183, EC 3.1.3.5). Catalysed by 5'-nucleotidase: nagD; 5'/3'-nucleotidase: surE; 5'-nucleotidase / UDP-sugar diphosphatase: ushA.
4) Adenosine <=> Inosine. Adenosine + H2O <=> Inosine + Ammonia (R01560, EC 3.5.4.4). Catalysed by adenosine deaminase: add (UMN798_1522); purine-nucleoside/S-methyl-5'-thioadenosine phosphorylase / adenosine deaminase: UMN798_2870.
5) Inosine <=> Hypoxanthine. Inosine + Orthophosphate <=> Hypoxanthine + alpha-D-Ribose 1-phosphate (R01863, EC 2.4.2.1). Catalysed by purine-nucleoside phosphorylase: xapA (UMN798_2615); purine-nucleoside phosphorylase: deoD (UMN798_4943); purine-nucleoside/S-methyl-5'-thioadenosine phosphorylase / adenosine deaminase: UMN798_2870; purine/pyrimidine-nucleoside phosphorylase: UMN798_0430.
6) Hypoxanthine <=> Xanthine. Reaction R01768 or R01769. No gene is listed for this step.
7) Xanthine <=> Urate. Reaction R02103 or R02107. No gene is listed for this step.

[GABA (gamma-Aminobutyrate) shunt (module M00027, partly present)]
1) L-Glutamate <=> 4-Aminobutanoate. Reaction R00261. No gene is listed for this step.
2) 4-Aminobutanoate <=> Succinate semialdehyde. 4-Aminobutanoate + 2-Oxoglutarate <=> Succinate semialdehyde + L-Glutamate (R01648, EC 2.6.1.19). Catalysed by 4-aminobutyrate aminotransferase / (S)-3-amino-2-methylpropionate transaminase / 5-aminovalerate transaminase: gabT.
3) Succinate semialdehyde <=> Succinate. Succinate semialdehyde + NAD+ + H2O <=> Succinate + NADH + H+ (R00713, EC 1.2.1.16, 1.2.1.24). Catalysed by succinate-semialdehyde dehydrogenase / glutarate-semialdehyde dehydrogenase: gabD, UMN798_4894; succinate-semialdehyde dehydrogenase: UMN798_1593. Alternatively: Succinate semialdehyde + NADP+ + H2O <=> Succinate + NADPH + H+ (R00714, EC 1.2.1.16, 1.2.1.79). Catalysed by succinate-semialdehyde dehydrogenase / glutarate-semialdehyde dehydrogenase: gabD, UMN798_4894; succinate-semialdehyde dehydrogenase: UMN798_1593.

[C1-unit interconversion, prokaryotes (module M00140, partly present)]
1) Tetrahydrofolate <=> 5,10-Methylenetetrahydrofolate. 5,10-Methylenetetrahydrofolate + Glycine + H2O <=> Tetrahydrofolate + L-Serine (R00945, EC 2.1.2.1). Catalysed by glycine hydroxymethyltransferase: glyA (UMN798_2759).
2) 5,10-Methylenetetrahydrofolate <=> 5,10-Methenyltetrahydrofolate. 5,10-Methylenetetrahydrofolate + NADP+ <=> 5,10-Methenyltetrahydrofolate + NADPH (R01220, EC 1.5.1.5). Catalysed by methylenetetrahydrofolate dehydrogenase (NADP+) / methenyltetrahydrofolate cyclohydrolase: folD (UMN798_0588).
3) 5,10-Methenyltetrahydrofolate <=> 10-Formyltetrahydrofolate. 5,10-Methenyltetrahydrofolate + H2O <=> 10-Formyltetrahydrofolate + H+ (R01655, EC 3.5.4.9). Catalysed by methylenetetrahydrofolate dehydrogenase (NADP+) / methenyltetrahydrofolate cyclohydrolase: folD.
4) 10-Formyltetrahydrofolate <=> Tetrahydrofolate. Reaction R00943. No gene is listed for this step.

[Isoleucine biosynthesis, pyruvate => 2-oxobutanoate (module M00535, partly present)]
1) Pyruvate <=> (R)-2-Methylmalate. Reaction R07399. No gene is listed for this step.
2) (R)-2-Methylmalate <=> 2-Methylmaleate. (R)-2-Methylmalate <=> 2-Methylmaleate + H2O (R03896, EC 4.2.1.35). Catalysed by 3-isopropylmalate/(R)-2-methylmalate dehydratase large subunit: leuC, leuC2; 3-isopropylmalate/(R)-2-methylmalate dehydratase small subunit: leuD, leuD2.
3) 2-Methylmaleate <=> D-erythro-3-Methylmalate. 2-Methylmaleate + H2O <=> D-erythro-3-Methylmalate (R03898, EC 4.2.1.35). Catalysed by 3-isopropylmalate/(R)-2-methylmalate dehydratase large subunit: leuC, leuC2; 3-isopropylmalate/(R)-2-methylmalate dehydratase small subunit: leuD, leuD2.
4) D-erythro-3-Methylmalate <=> 2-Oxobutanoate. 2-Oxobutanoate + CO2 + NADH + H+ <=> D-erythro-3-Methylmalate + NAD+ (R00994, EC 1.1.1.85). Catalysed by 3-isopropylmalate dehydrogenase: leuB.

[Cysteine biosynthesis, methionine => cysteine (module M00609, partly present)]
1) L-Methionine <=> S-Adenosyl-L-methionine. Orthophosphate + Diphosphate + S-Adenosyl-L-methionine <=> ATP + L-Methionine + H2O (R00177, EC 2.5.1.6). Catalysed by S-adenosylmethionine synthetase: metK (UMN798_3359).
2) S-Adenosyl-L-methionine <=> S-Adenosyl-L-homocysteine. Reaction R10404. No gene is listed for this step.
3) S-Adenosyl-L-homocysteine <=> S-Ribosyl-L-homocysteine. S-Adenosyl-L-homocysteine + H2O <=> S-Ribosyl-L-homocysteine + Adenine (R00194, EC 3.2.2.9). Catalysed by adenosylhomocysteine nucleosidase: mtn (UMN798_0228).
4) S-Ribosyl-L-homocysteine <=> L-Homocysteine. S-Ribosyl-L-homocysteine <=> (S)-4,5-Dihydroxypentane-2,3-dione + L-Homocysteine (R01291, EC 4.4.1.21). Catalysed by S-ribosylhomocysteine lyase: luxS (UMN798_3061).
5) L-Homocysteine <=> L-Cystathionine. Reaction R10305. No gene is listed for this step.
6) L-Cystathionine <=> L-Cysteine. Reaction R01001. No gene is listed for this step.

[Guanine ribonucleotide degradation, GMP => Urate (module M00959, partly present)]
1) GMP <=> Guanosine. GMP + H2O <=> Guanosine + Orthophosphate (R01227, EC 3.1.3.5, 3.1.3.-). Catalysed by 5'-nucleotidase: nagD; 5'/3'-nucleotidase: surE; 5'-nucleotidase / UDP-sugar diphosphatase: ushA; GMP/IMP 5'-nucleotidase: yrfG.
2) Guanosine <=> Guanine. Guanosine + Orthophosphate <=> Guanine + alpha-D-Ribose 1-phosphate (R02147, EC 2.4.2.1). Catalysed by purine-nucleoside phosphorylase: xapA; purine-nucleoside phosphorylase: deoD; purine-nucleoside/S-methyl-5'-thioadenosine phosphorylase / adenosine deaminase: UMN798_2870; purine/pyrimidine-nucleoside phosphorylase: UMN798_0430.
3) Guanine <=> Xanthine. Reaction R01676. No gene is listed for this step.
4) Xanthine <=> Urate. Reaction R02103 or R02107. No gene is listed for this step.

[GDP-DDmanHep biosynthesis, sedoheptulose-7P => GDP-DDmanHep (module M01028, partly present)]
1) Sedoheptulose 7-phosphate <=> D-glycero-alpha-D-manno-Heptose 7-phosphate (R09769, EC 5.3.1.28). Catalysed by D-sedoheptulose 7-phosphate isomerase: gmhA.
2) D-glycero-alpha-D-manno-Heptose 7-phosphate <=> D-glycero-alpha-D-manno-Heptose 1,7-bisphosphate. Reaction R09770. No gene is listed for this step.
3) D-glycero-alpha-D-manno-Heptose 1,7-bisphosphate <=> D-glycero-alpha-D-manno-Heptose 1-phosphate. D-glycero-alpha-D-manno-Heptose 1,7-bisphosphate + H2O <=> D-glycero-alpha-D-manno-Heptose 1-phosphate + Orthophosphate (R09771, EC 3.1.3.83). Catalysed by D-glycero-D-manno-heptose 1,7-bisphosphate phosphatase: UMN798_0270.
4) D-glycero-alpha-D-manno-Heptose 1-phosphate <=> GDP-D-glycero-alpha-D-manno-heptose. Reaction R09772. No gene is listed for this step.

[Further reactions]
3-Oxopropanoate <=> 3-Hydroxypropanoate. 3-Hydroxypropanoate + NADP+ <=> 3-Oxopropanoate + NADPH + H+ (R09289, EC 1.1.1.-). Catalysed by 3-hydroxy acid dehydrogenase / malonic semialdehyde reductase: UMN798_1576.
3-Hydroxypropionyl-CoA <=> Propenoyl-CoA. 3-Hydroxypropionyl-CoA <=> Propenoyl-CoA + H2O (R03045, EC 4.2.1.17). Catalysed by 3-hydroxyacyl-CoA dehydrogenase / enoyl-CoA hydratase / 3-hydroxybutyryl-CoA epimerase: UMN798_2576; 3-hydroxyacyl-CoA dehydrogenase / enoyl-CoA hydratase / 3-hydroxybutyryl-CoA epimerase / enoyl-CoA isomerase: fadB.
Propenoyl-CoA <=> Propanoyl-CoA. Propanoyl-CoA + NADP+ <=> Propenoyl-CoA + NADPH + H+ (R00919, EC 1.3.1.-). Catalysed by acrylyl-CoA reductase (NADPH): yhdH (UMN798_3671).
(3S)-Citramalyl-CoA <=> Acetyl-CoA + Pyruvate (R00237, EC 4.1.3.25). Catalysed by (S)-citramalyl-CoA lyase: citE (UMN798_3390).
Acetaldehyde <=> Acetyl-CoA. Acetaldehyde + CoA + NAD+ <=> Acetyl-CoA + NADH + H+ (R00228, EC 1.2.1.10). Catalysed by aldehyde dehydrogenase: eutE (UMN798_2658); acetaldehyde dehydrogenase / alcohol dehydrogenase: adh (UMN798_1841).
Propanal <=> Propanoyl-CoA. Propanal + NAD+ + CoA <=> Propanoyl-CoA + NADH + H+ (R09097, EC 1.2.1.87). Catalysed by propionaldehyde dehydrogenase: pduP (UMN798_2216).
3-Oxo-OPC8-CoA <=> OPC6-CoA. OPC6-CoA + Acetyl-CoA <=> CoA + 3-Oxo-OPC8-CoA (R07891, EC 2.3.1.16). Catalysed by acetyl-CoA acyltransferase: UMN798_2577, fadA.
3-Oxo-OPC6-CoA <=> OPC4-CoA. OPC4-CoA + Acetyl-CoA <=> CoA + 3-Oxo-OPC6-CoA (R07895, EC 2.3.1.16). Catalysed by acetyl-CoA acyltransferase: UMN798_2577, fadA.
3-Oxo-OPC4-CoA <=> (+)-7-Isojasmonic acid CoA. (+)-7-Isojasmonic acid CoA + Acetyl-CoA <=> CoA + 3-Oxo-OPC4-CoA (R07899, EC 2.3.1.16). Catalysed by acetyl-CoA acyltransferase: UMN798_2577, fadA.
2-Oxoglutarate <=> L-Glutamate. L-Glutamate + NADP+ + H2O <=> 2-Oxoglutarate + Ammonia + NADPH + H+ (R00248, EC 1.4.1.13, 1.4.1.3, 1.4.1.4). Catalysed by glutamate dehydrogenase (NAD(P)+): gdhA (UMN798_1888); glutamate dehydrogenase (NADP+): gdhA (UMN798_1355); glutamate synthase (NADPH) large chain: gltB (UMN798_3622); glutamate synthase (NADPH) small chain: gltD (UMN798_3623).
5'-Methylthioadenosine <=> 5-Methylthio-D-ribose. 5'-Methylthioadenosine + H2O <=> Adenine + 5-Methylthio-D-ribose (R01401, EC 3.2.2.9). Catalysed by adenosylhomocysteine nucleosidase: mtn.
5'-Methylthioadenosine <=> S-Methyl-5-thio-D-ribose 1-phosphate. 5'-Methylthioadenosine + Orthophosphate <=> Adenine + S-Methyl-5-thio-D-ribose 1-phosphate (R01402, EC 2.4.2.28). Catalysed by purine-nucleoside/S-methyl-5'-thioadenosine phosphorylase / adenosine deaminase: UMN798_2870.
4-Methylthio-2-oxobutanoic acid <=> L-Methionine. 4-Methylthio-2-oxobutanoic acid + L-Glutamate <=> L-Methionine + 2-Oxoglutarate (R07396, EC 2.6.1.57). Catalysed by aromatic-amino-acid transaminase: tyrB.
trans-Anhydromevalonate 5-phosphate <=> Isopentenyl phosphate. trans-Anhydromevalonate 5-phosphate <=> Isopentenyl phosphate + CO2 (R12895, EC 4.1.1.126). Catalysed by flavin prenyltransferase: ubiX, UMN798_3169.
L-Lysine <=> D-Lysine (R00460, EC 5.1.1.10). Catalysed by amino-acid racemase: UMN798_3276.
2-Oxoadipate <=> (R)-2-Hydroxyglutarate. 2-Oxoadipate + Oxygen <=> (R)-2-Hydroxyglutarate + CO2 (R13011, EC 1.13.11.93). Catalysed by 2-oxoadipate dioxygenase/decarboxylase: UMN798_1700.
(R)-2-Hydroxyglutarate <=> 2-Oxoglutarate (R13036, EC 1.1.-.-). Catalysed by (R)-2-hydroxyglutarate dehydrogenase: UMN798_1423.
Hydroxypyruvate <=> D-Glycerate. D-Glycerate + NAD+ <=> Hydroxypyruvate + NADH + H+ (R01388, EC 1.1.1.81). Catalysed by glyoxylate/hydroxypyruvate/2-ketogluconate reductase: yiaE (UMN798_3960); glyoxylate/hydroxypyruvate reductase: UMN798_1181.
D-Glycerate <=> 2-Phospho-D-glycerate. D-Glycerate + ATP <=> 2-Phospho-D-glycerate + ADP (R08572, EC 2.7.1.165). Catalysed by glycerate 2-kinase: glxK (UMN798_0571), UMN798_3217, UMN798_3535.
